Pathway: Metabolic pathways - Castanea sativa (European chestnut) (part 4 of 8)
KEGG pathway csaa01100
Organism: Castanea sativa (European chestnut) (Eukaryotes > Plants > Eudicots > Beech family)
Projected from a reference pathway through KEGG orthologs, so not all of it need apply to this organism.
Only part of this genome's gene assignments is listed here.

[Purine degradation, xanthine => urea (module M00546, partly present)]
6) Allantoate <=> Urea. Reaction R02422.

[Riboflavin biosynthesis, plants and bacteria, GTP => riboflavin/FMN/FAD (module M00125, partly present)]
1) GTP <=> 2,5-Diamino-6-(5-phospho-D-ribosylamino)pyrimidin-4(3H)-one. GTP + 4 H2O <=> Formate + 2,5-Diamino-6-(5-phospho-D-ribosylamino)pyrimidin-4(3H)-one + 2 Orthophosphate (R00425, EC 3.5.4.25). Catalysed by 3,4-dihydroxy 2-butanone 4-phosphate synthase / GTP cyclohydrolase II: 142625100, 142643448.
2) 2,5-Diamino-6-(5-phospho-D-ribosylamino)pyrimidin-4(3H)-one <=> 5-Amino-6-(5'-phosphoribosylamino)uracil. Reaction R03459.
3) 5-Amino-6-(5'-phosphoribosylamino)uracil <=> 5-Amino-6-(5'-phospho-D-ribitylamino)uracil. Reaction R03458.
4) 5-Amino-6-(5'-phospho-D-ribitylamino)uracil <=> 5-Amino-6-(1-D-ribitylamino)uracil. 5-Amino-6-(5'-phospho-D-ribitylamino)uracil + H2O <=> 5-Amino-6-(1-D-ribitylamino)uracil + Orthophosphate (R07280, EC 3.1.3.104). Catalysed by FMN hydrolase / 5-amino-6-(5-phospho-D-ribitylamino)uracil phosphatase: 142606683; 5-amino-6-(5-phospho-D-ribitylamino)uracil phosphatase: 142613300.
5) New starting compound: D-Ribulose 5-phosphate <=> L-3,4-Dihydroxybutan-2-one 4-phosphate. D-Ribulose 5-phosphate <=> L-3,4-Dihydroxybutan-2-one 4-phosphate + Formate (R07281, EC 4.1.99.12). Catalysed by 3,4-dihydroxy 2-butanone 4-phosphate synthase / GTP cyclohydrolase II: 142625100, 142643448.
6) 5-Amino-6-(1-D-ribitylamino)uracil + L-3,4-Dihydroxybutan-2-one 4-phosphate <=> 6,7-Dimethyl-8-(D-ribityl)lumazine. Reaction R04457.
7) 6,7-Dimethyl-8-(D-ribityl)lumazine <=> Riboflavin. 2 6,7-Dimethyl-8-(D-ribityl)lumazine <=> Riboflavin + 5-Amino-6-(1-D-ribitylamino)uracil (R00066, EC 2.5.1.9). Catalysed by riboflavin synthase: 142640998.
8) Riboflavin <=> FMN. Reaction R00549.
9) FMN <=> FAD. ATP + FMN <=> Diphosphate + FAD (R00161, EC 2.7.7.2). Catalysed by FAD synthetase: 142640838.

[Castasterone biosynthesis, plants, campesterol => castasterone (module M00371, partly present)]
1) Campesterol <=> 22alpha-Hydroxy-campesterol. Campesterol + Oxygen + [Reduced NADPH---hemoprotein reductase] <=> 22alpha-Hydroxy-campesterol + [Oxidized NADPH---hemoprotein reductase] + H2O (R07445, EC 1.14.14.178). Catalysed by steroid 22S-hydroxylase: 142623494.
2) 22alpha-Hydroxy-campesterol <=> (22S)-22-Hydroxycampest-4-en-3-one. 22alpha-Hydroxy-campesterol + [Reduced NADPH---hemoprotein reductase] + Oxygen <=> (22S)-22-Hydroxycampest-4-en-3-one + [Oxidized NADPH---hemoprotein reductase] + 2 H2O (R07446, EC 1.14.19.79). Catalysed by 3beta,22alpha-dihydroxysteroid 3-dehydrogenase: 142641597.
3) (22S)-22-Hydroxycampest-4-en-3-one <=> 22alpha-Hydroxy-5alpha-campestan-3-one. (22S)-22-Hydroxycampest-4-en-3-one + NADPH + H+ <=> 22alpha-Hydroxy-5alpha-campestan-3-one + NADP+ (R07447, EC 1.3.1.22). Catalysed by steroid 5-alpha-reductase: 142609811.
4) 22alpha-Hydroxy-5alpha-campestan-3-one <=> 3-Dehydro-6-deoxoteasterone. 22alpha-Hydroxy-5alpha-campestan-3-one + [Reduced NADPH---hemoprotein reductase] + Oxygen <=> 3-Dehydro-6-deoxoteasterone + [Oxidized NADPH---hemoprotein reductase] + H2O (R07791, EC 1.14.14.147). Catalysed by 3-epi-6-deoxocathasterone 23-monooxygenase: 142623997.
5) 3-Dehydro-6-deoxoteasterone <=> 6-Deoxotyphasterol. Reaction R07473.
6) 6-Deoxotyphasterol <=> 6-Deoxocastasterone. 6-Deoxotyphasterol + NADPH + H+ + Oxygen <=> 6-Deoxocastasterone + NADP+ + H2O (R07474, EC 1.14.-.-). Catalysed by typhasterol/6-deoxotyphasterol 2alpha-hydroxylase: 142636920.
7) 6-Deoxocastasterone <=> 6alpha-Hydroxycastasterone. Reaction R07450.
8) 6alpha-Hydroxycastasterone <=> Castasterone. Reaction R07451.

[Ascorbate biosynthesis, plants, fructose-6P => ascorbate (module M00114, partly present)]
1) D-Fructose 6-phosphate <=> D-Mannose 6-phosphate. Reaction R00772.
2) D-Mannose 6-phosphate <=> D-Mannose 1-phosphate. Reaction R01818 (142641666), as in step 2 of module M01015.
3) D-Mannose 1-phosphate <=> GDP-mannose. Reaction R00885.
4) GDP-mannose <=> GDP-L-galactose (R00889, EC 5.1.3.18). Catalysed by GDP-D-mannose 3', 5'-epimerase: 142627532.
5) GDP-L-galactose <=> beta-L-Galactose 1-phosphate. Reaction R07678.
6) beta-L-Galactose 1-phosphate <=> L-Galactose. beta-L-Galactose 1-phosphate + H2O <=> L-Galactose + Orthophosphate (R07674, EC 3.1.3.93). Catalysed by inositol-phosphate phosphatase / L-galactose 1-phosphate phosphatase: 142637054; inositol-phosphate phosphatase / L-galactose 1-phosphate phosphatase / histidinol-phosphatase: 142642298.
7) L-Galactose <=> L-Galactono-1,4-lactone. L-Galactose + NAD+ <=> L-Galactono-1,4-lactone + NADH + H+ (R07675, EC 1.1.1.316). Catalysed by L-galactose dehydrogenase: 142644743.
8) L-Galactono-1,4-lactone <=> Ascorbate. L-Galactono-1,4-lactone + 2 Ferricytochrome c <=> Ascorbate + 2 Ferrocytochrome c + 2 H+ (R00640, EC 1.3.2.3). Catalysed by L-galactono-1,4-lactone dehydrogenase: 142610358.

[Malonate semialdehyde pathway, propanoyl-CoA => acetyl-CoA (module M00013, partly present)]
1) Propanoyl-CoA <=> Propenoyl-CoA. Reaction R04432 or R12356.
2) Propenoyl-CoA <=> 3-Hydroxypropionyl-CoA. 3-Hydroxypropionyl-CoA <=> Propenoyl-CoA + H2O (R03045, EC 4.2.1.17). Catalysed by enoyl-CoA hydratase: 142624712.
3) 3-Hydroxypropionyl-CoA <=> 3-Hydroxypropanoate. 3-Hydroxypropanoate + CoA <=> 3-Hydroxypropionyl-CoA + H2O (R03158, EC 3.1.2.4). Catalysed by 3-hydroxyisobutyryl-CoA hydrolase: 142640861.
4) 3-Hydroxypropanoate <=> 3-Oxopropanoate. 3-Hydroxypropanoate + NAD+ <=> 3-Oxopropanoate + NADH + H+ (R01608, EC 1.1.1.59). Catalysed by 3-hydroxyisobutyrate/3-hydroxypropionate dehydrogenase: 142636551.
5) 3-Oxopropanoate <=> Acetyl-CoA. 3-Oxopropanoate + CoA + NAD+ <=> Acetyl-CoA + CO2 + NADH + H+ (R00705, EC 1.2.1.18, 1.2.1.27). Catalysed by malonate-semialdehyde dehydrogenase (acetylating) / methylmalonate-semialdehyde dehydrogenase: 142643309. Alternatively: 3-Oxopropanoate + CoA + NADP+ <=> Acetyl-CoA + CO2 + NADPH + H+ (R00706, EC 1.2.1.18). Catalysed by malonate-semialdehyde dehydrogenase (acetylating) / methylmalonate-semialdehyde dehydrogenase: 142643309.

[Siroheme biosynthesis, glutamyl-tRNA => siroheme (module M00846, partly present)]
1) L-Glutamyl-tRNA(Glu) <=> (S)-4-Amino-5-oxopentanoate. Reaction R04109.
2) (S)-4-Amino-5-oxopentanoate <=> 5-Aminolevulinate. Reaction R02272.
3) 5-Aminolevulinate <=> Porphobilinogen. 2 5-Aminolevulinate <=> Porphobilinogen + 2 H2O (R00036, EC 4.2.1.24). Catalysed by porphobilinogen synthase: 142619612.
4) Porphobilinogen <=> Hydroxymethylbilane. 4 Porphobilinogen + H2O <=> Hydroxymethylbilane + 4 Ammonia (R00084, EC 2.5.1.61). Catalysed by hydroxymethylbilane synthase: 142614196.
5) Hydroxymethylbilane <=> Uroporphyrinogen III. Hydroxymethylbilane <=> Uroporphyrinogen III + H2O (R03165, EC 4.2.1.75). Catalysed by uroporphyrinogen-III synthase: 142632538.
6) Uroporphyrinogen III <=> Precorrin 2. 2 S-Adenosyl-L-methionine + Uroporphyrinogen III <=> 2 S-Adenosyl-L-homocysteine + Precorrin 2 (R03194, EC 2.1.1.107). Catalysed by uroporphyrin-III C-methyltransferase: 142617157.
7) Precorrin 2 <=> Sirohydrochlorin. Reaction R03947.
8) Sirohydrochlorin <=> Siroheme. Siroheme + 2 H+ <=> Fe2+ + Sirohydrochlorin (R02864, EC 4.99.1.4). Catalysed by sirohydrochlorin ferrochelatase: 142639086.

[Thiamine biosynthesis, plants, AIR (+ NAD+) => TMP/thiamine/TPP (module M00897, partly present)]
1) Glycine + NAD+ <=> ADP-5-ethyl-4-methylthiazole-2-carboxylate. Reaction R10685.
2) ADP-5-ethyl-4-methylthiazole-2-carboxylate <=> 2-(2-Carboxy-4-methylthiazol-5-yl)ethyl phosphate. Reaction R10711.
3) New starting compound: Aminoimidazole ribotide <=> 4-Amino-2-methyl-5-(phosphooxymethyl)pyrimidine. Aminoimidazole ribotide + S-Adenosyl-L-methionine <=> 4-Amino-2-methyl-5-(phosphooxymethyl)pyrimidine + 5'-Deoxyadenosine + L-Methionine + Formate + CO (R03472, EC 4.1.99.17). Catalysed by phosphomethylpyrimidine synthase: 142605585.
4) 4-Amino-2-methyl-5-(phosphooxymethyl)pyrimidine <=> 4-Amino-5-hydroxymethyl-2-methylpyrimidine diphosphate. Reaction R04509 (142624092), as in step 3 of module M00899.
5) 4-Amino-5-hydroxymethyl-2-methylpyrimidine diphosphate + 2-(2-Carboxy-4-methylthiazol-5-yl)ethyl phosphate <=> Thiamin monophosphate. 4-Amino-5-hydroxymethyl-2-methylpyrimidine diphosphate + 2-(2-Carboxy-4-methylthiazol-5-yl)ethyl phosphate <=> Thiamin monophosphate + Diphosphate + CO2 (R10712, EC 2.5.1.3). Catalysed by hydroxymethylpyrimidine kinase / phosphomethylpyrimidine kinase / thiamine-phosphate diphosphorylase: 142624092.
6) Thiamin monophosphate <=> Thiamine. Thiamin monophosphate + H2O <=> Thiamine + Orthophosphate (R02135, EC 3.1.3.100). Catalysed by ribosome biogenesis GTPase / thiamine phosphate phosphatase: 142630026.
7) Thiamine <=> Thiamin diphosphate. ATP + Thiamine <=> AMP + Thiamin diphosphate (R00619, EC 2.7.6.2). Catalysed by thiamine pyrophosphokinase: 142611837.

[NAD biosynthesis, aspartate => quinolinate => NAD (module M00115, partly present)]
1) L-Aspartate <=> Iminoaspartate. Reaction R00481 or R07410 or R07407.
2) Iminoaspartate <=> Quinolinate. Quinolinate + 2 H2O + Orthophosphate <=> Iminoaspartate + Glycerone phosphate (R04292, EC 2.5.1.72). Catalysed by quinolinate synthase: 142631618.
3) Quinolinate <=> Nicotinate D-ribonucleotide. Nicotinate D-ribonucleotide + Diphosphate + CO2 <=> Quinolinate + 5-Phospho-alpha-D-ribose 1-diphosphate (R03348, EC 2.4.2.19). Catalysed by nicotinate-nucleotide pyrophosphorylase (carboxylating): 142608272.
4) Nicotinate D-ribonucleotide <=> Deamino-NAD+. ATP + Nicotinate D-ribonucleotide <=> Diphosphate + Deamino-NAD+ (R03005, EC 2.7.7.1, 2.7.7.18). Catalysed by nicotinamide mononucleotide adenylyltransferase: 142638253.
5) Deamino-NAD+ <=> NAD+. ATP + Deamino-NAD+ + L-Glutamine + H2O <=> AMP + Diphosphate + NAD+ + L-Glutamate (R00257, EC 6.3.5.1). Catalysed by NAD+ synthase (glutamine-hydrolysing): 142643099.

[Molybdenum cofactor biosynthesis, GTP => molybdenum cofactor (module M00880, partly present)]
1) GTP <=> (8S)-3',8-Cyclo-7,8-dihydroguanosine 5'-triphosphate. GTP + S-Adenosyl-L-methionine + Reduced acceptor <=> (8S)-3',8-Cyclo-7,8-dihydroguanosine 5'-triphosphate + 5'-Deoxyadenosine + L-Methionine + Acceptor (R09394, EC 4.1.99.22). Catalysed by GTP 3',8-cyclase: 142617122.
2) (8S)-3',8-Cyclo-7,8-dihydroguanosine 5'-triphosphate <=> Precursor Z. (8S)-3',8-Cyclo-7,8-dihydroguanosine 5'-triphosphate + H2O <=> Precursor Z + Diphosphate (R11372, EC 4.6.1.17). Catalysed by cyclic pyranopterin monophosphate synthase: 142617443.
3) Precursor Z <=> Molybdopterin. Reaction R09395.
4) Molybdopterin <=> Adenylated molybdopterin. ATP + Molybdopterin <=> Diphosphate + Adenylated molybdopterin (R09726, EC 2.7.7.75). Catalysed by gephyrin: 142607798.
5) Adenylated molybdopterin <=> Molybdoenzyme molybdenum cofactor. Adenylated molybdopterin + Molybdate <=> Molybdoenzyme molybdenum cofactor + AMP + H2O (R09735, EC 2.10.1.1). Catalysed by gephyrin: 142607798.

[Pantothenate biosynthesis, 2-oxoisovalerate/spermine => pantothenate (module M00913, partly present)]
1) 3-Methyl-2-oxobutanoic acid <=> 2-Dehydropantoate. 5,10-Methylenetetrahydrofolate + 3-Methyl-2-oxobutanoic acid + H2O <=> Tetrahydrofolate + 2-Dehydropantoate (R01226, EC 2.1.2.11). Catalysed by 3-methyl-2-oxobutanoate hydroxymethyltransferase: 142615759.
2) 2-Dehydropantoate <=> (R)-Pantoate. Reaction R02472.
3) New starting compound: Spermine <=> 3-Aminopropanal. Spermine + Oxygen + H2O <=> Spermidine + 3-Aminopropanal + Hydrogen peroxide (R09076, EC 1.5.3.16). Catalysed by polyamine oxidase: 142614464.
4) 3-Aminopropanal <=> beta-Alanine. 3-Aminopropanal + NAD+ + H2O <=> beta-Alanine + NADH + H+ (R00904, EC 1.2.1.3). Catalysed by aldehyde dehydrogenase (NAD+): 142605500; aldehyde dehydrogenase family 7 member A1: 142643064.
5) (R)-Pantoate + beta-Alanine <=> Pantothenate. ATP + (R)-Pantoate + beta-Alanine <=> AMP + Diphosphate + Pantothenate (R02473, EC 6.3.2.1). Catalysed by pantoate--beta-alanine ligase: 142629880.

[Urea cycle (module M00029, partly present)]
1) Ammonia <=> Carbamoyl phosphate. Reaction R00149.
2) Carbamoyl phosphate + L-Ornithine <=> L-Citrulline. Carbamoyl phosphate + L-Ornithine <=> Orthophosphate + L-Citrulline (R01398, EC 2.1.3.3). Catalysed by ornithine carbamoyltransferase: 142621473.
3) L-Citrulline + L-Aspartate <=> N-(L-Arginino)succinate. Reaction R01954.
4) N-(L-Arginino)succinate <=> L-Arginine + Fumarate. N-(L-Arginino)succinate <=> Fumarate + L-Arginine (R01086, EC 4.3.2.1). Catalysed by argininosuccinate lyase: 142619357.
5) L-Arginine <=> L-Ornithine + Urea. Reaction R00551 (142640627), as in step 1 of module M00134.

[Inositol phosphate metabolism, PI=> PIP2 => Ins(1,4,5)P3 => Ins(1,3,4,5)P4 (module M00130, partly present)]
1) 1-Phosphatidyl-D-myo-inositol <=> 1-Phosphatidyl-1D-myo-inositol 4-phosphate. ATP + 1-Phosphatidyl-D-myo-inositol <=> ADP + 1-Phosphatidyl-1D-myo-inositol 4-phosphate (R03361, EC 2.7.1.67). Catalysed by phosphatidylinositol 4-kinase A: 142642394; phosphatidylinositol 4-kinase B: 142623699.
2) 1-Phosphatidyl-1D-myo-inositol 4-phosphate <=> 1-Phosphatidyl-D-myo-inositol 4,5-bisphosphate. ATP + 1-Phosphatidyl-1D-myo-inositol 4-phosphate <=> ADP + 1-Phosphatidyl-D-myo-inositol 4,5-bisphosphate (R03469, EC 2.7.1.68). Catalysed by 1-phosphatidylinositol-4-phosphate 5-kinase: 142615510.
3) 1-Phosphatidyl-D-myo-inositol 4,5-bisphosphate <=> D-myo-Inositol 1,4,5-trisphosphate. 1-Phosphatidyl-D-myo-inositol 4,5-bisphosphate + H2O <=> D-myo-Inositol 1,4,5-trisphosphate + 1,2-Diacyl-sn-glycerol (R03435, EC 3.1.4.11). Catalysed by phosphatidylinositol phospholipase C, delta: 142606834, 142637869, 142639304.
4) D-myo-Inositol 1,4,5-trisphosphate <=> 1D-myo-Inositol 1,3,4,5-tetrakisphosphate. Reaction R03433.

[Tyrosine degradation, tyrosine => homogentisate (module M00044, partly present)]
1) L-Tyrosine <=> 3-(4-Hydroxyphenyl)pyruvate. L-Tyrosine + 2-Oxoglutarate <=> 3-(4-Hydroxyphenyl)pyruvate + L-Glutamate (R00734, EC 2.6.1.1, 2.6.1.5). Catalysed by aspartate aminotransferase, chloroplastic: 142621876; tyrosine aminotransferase: 142641794; aspartate aminotransferase, cytoplasmic: 142613551; bifunctional aspartate aminotransferase and glutamate/aspartate-prephenate aminotransferase: 142624648.
2) 3-(4-Hydroxyphenyl)pyruvate <=> Homogentisate. Reaction R02521.
3) Homogentisate <=> 4-Maleylacetoacetate. Homogentisate + Oxygen <=> 4-Maleylacetoacetate (R02519, EC 1.13.11.5). Catalysed by homogentisate 1,2-dioxygenase: 142640760.
4) 4-Maleylacetoacetate <=> 4-Fumarylacetoacetate. Reaction R03181.
5) 4-Fumarylacetoacetate <=> Acetoacetate + Fumarate. Acetoacetate + Fumarate <=> 4-Fumarylacetoacetate + H2O (R01364, EC 3.7.1.2). Catalysed by fumarylacetoacetase: 142633601.

[Isoleucine biosynthesis, pyruvate => 2-oxobutanoate (module M00535, partly present)]
1) Pyruvate <=> (R)-2-Methylmalate. Reaction R07399.
2) (R)-2-Methylmalate <=> 2-Methylmaleate. (R)-2-Methylmalate <=> 2-Methylmaleate + H2O (R03896, EC 4.2.1.35). Catalysed by 3-isopropylmalate/(R)-2-methylmalate dehydratase large subunit: 142623332; 3-isopropylmalate/(R)-2-methylmalate dehydratase small subunit: 142613226.
3) 2-Methylmaleate <=> D-erythro-3-Methylmalate. 2-Methylmaleate + H2O <=> D-erythro-3-Methylmalate (R03898, EC 4.2.1.35). Catalysed by 3-isopropylmalate/(R)-2-methylmalate dehydratase large subunit: 142623332; 3-isopropylmalate/(R)-2-methylmalate dehydratase small subunit: 142613226.
4) D-erythro-3-Methylmalate <=> 2-Oxobutanoate. 2-Oxobutanoate + CO2 + NADH + H+ <=> D-erythro-3-Methylmalate + NAD+ (R00994, EC 1.1.1.85). Catalysed by 3-isopropylmalate dehydrogenase: 142636269.

[Proline metabolism (module M00972, partly present)]
1) L-Ornithine <=> L-Glutamate 5-semialdehyde. L-Ornithine + 2-Oxoglutarate <=> L-Glutamate 5-semialdehyde + L-Glutamate (R00667, EC 2.6.1.13). Catalysed by ornithine--oxo-acid transaminase: 142634101.
2) L-Glutamate 5-semialdehyde <=> (S)-1-Pyrroline-5-carboxylate. L-Glutamate 5-semialdehyde <=> (S)-1-Pyrroline-5-carboxylate + H2O (R03314). Non-enzymatic.
3) (S)-1-Pyrroline-5-carboxylate <=> L-Proline. L-Proline + NAD+ <=> (S)-1-Pyrroline-5-carboxylate + NADH + H+ (R01248, EC 1.5.1.2). Catalysed by pyrroline-5-carboxylate reductase: 142611113. Alternatively: L-Proline + NADP+ <=> (S)-1-Pyrroline-5-carboxylate + NADPH + H+ (R01251, EC 1.5.1.2). Catalysed by pyrroline-5-carboxylate reductase: 142611113.
4) L-Proline <=> (S)-1-Pyrroline-5-carboxylate. Reaction R01253.

[GABA (gamma-Aminobutyrate) shunt (module M00027, partly present)]
1) L-Glutamate <=> 4-Aminobutanoate. Reaction R00261.
2) 4-Aminobutanoate <=> Succinate semialdehyde. 4-Aminobutanoate + Pyruvate <=> Succinate semialdehyde + L-Alanine (R10178, EC 2.6.1.96). Catalysed by 4-aminobutyrate---pyruvate transaminase: 142617351.
3) Succinate semialdehyde <=> Succinate. Succinate semialdehyde + NAD+ + H2O <=> Succinate + NADH + H+ (R00713, EC 1.2.1.24). Catalysed by succinate-semialdehyde dehydrogenase, mitochondrial: 142617209.

[Inositol phosphate metabolism, Ins(1,3,4)P3 => phytate (module M00132, partly present)]
1) 1D-myo-Inositol 1,3,4-trisphosphate <=> 1D-myo-Inositol 1,3,4,6-tetrakisphosphate. ATP + 1D-myo-Inositol 1,3,4-trisphosphate <=> ADP + 1D-myo-Inositol 1,3,4,6-tetrakisphosphate (R03429, EC 2.7.1.159). Catalysed by inositol-1,3,4-trisphosphate 5/6-kinase / inositol-tetrakisphosphate 1-kinase: 142614044, 142619181.
2) 1D-myo-Inositol 1,3,4,6-tetrakisphosphate <=> 1D-myo-Inositol 1,3,4,5,6-pentakisphosphate. Reaction R03478.
3) 1D-myo-Inositol 1,3,4,5,6-pentakisphosphate <=> Phytic acid. Phytic acid + ADP <=> 1D-myo-Inositol 1,3,4,5,6-pentakisphosphate + ATP (R05202, EC 2.7.1.158). Catalysed by inositol-pentakisphosphate 2-kinase: 142621612.

[CMP-KDO biosynthesis, ribulose-5P => CMP-KDO (module M00063, partly present)]
1) D-Ribulose 5-phosphate <=> D-Arabinose 5-phosphate. D-Arabinose 5-phosphate <=> D-Ribulose 5-phosphate (R01530, EC 5.3.1.13). Catalysed by arabinose-5-phosphate isomerase: 142621359.
2) D-Arabinose 5-phosphate <=> 3-Deoxy-D-manno-octulosonate 8-phosphate. 3-Deoxy-D-manno-octulosonate 8-phosphate + Orthophosphate <=> Phosphoenolpyruvate + D-Arabinose 5-phosphate + H2O (R03254, EC 2.5.1.55). Catalysed by 2-dehydro-3-deoxyphosphooctonate aldolase (KDO 8-P synthase): 142614492.
3) 3-Deoxy-D-manno-octulosonate 8-phosphate <=> 3-Deoxy-D-manno-octulosonate. Reaction R03350.
4) 3-Deoxy-D-manno-octulosonate <=> CMP-3-deoxy-D-manno-octulosonate. Reaction R03351.

[Phosphatidylcholine (PC) biosynthesis, choline => PC (module M00090, partly present)]
1) Choline <=> Choline phosphate. ATP + Choline <=> ADP + Choline phosphate (R01021, EC 2.7.1.32). Catalysed by choline/ethanolamine kinase: 142617698.
2) Choline phosphate <=> CDP-choline. CTP + Choline phosphate <=> Diphosphate + CDP-choline (R01890, EC 2.7.7.15). Catalysed by choline-phosphate cytidylyltransferase: 142615548.
3) CDP-choline <=> Phosphatidylcholine. Reaction R01321.

[GPI-anchor remodeling (module M00983, partly present)]
1) C22970 <=> C22971. C22970 + H2O <=> C22971 + Hexadecanoic acid (R13398, EC 3.-.-.-). Catalysed by GPI inositol-deacylase: 142617057.
2) C22971 <=> C22963. Reaction R13399.
3) C22963 <=> C22964. C22963 + H2O <=> C22964 + Unsaturated fatty acid (R13394, EC 3.1.1.-). Catalysed by post-GPI attachment to proteins factor 3: 142620860.
4) C22964 <=> C22965. Reaction R13396.

[Xanthophyll cycle (module M01046, partly present)]
1) Violaxanthin <=> Antheraxanthin. Violaxanthin + Ascorbate <=> Antheraxanthin + Dehydroascorbate + H2O (R07178, EC 1.23.5.1). Catalysed by violaxanthin de-epoxidase: 142605710.
2) Antheraxanthin <=> Zeaxanthin. Antheraxanthin + Ascorbate <=> Zeaxanthin + Dehydroascorbate + H2O (R07179, EC 1.23.5.1). Catalysed by violaxanthin de-epoxidase: 142605710.
3) Zeaxanthin <=> Antheraxanthin. Reaction R06946.
4) Antheraxanthin <=> Violaxanthin. Reaction R06947.

[Further reactions]
trans-Hex-2-enoyl-CoA <=> Hexanoyl-CoA. trans-Hex-2-enoyl-CoA + NADPH + H+ <=> Hexanoyl-CoA + NADP+ (R06985, EC 1.3.1.38). Catalysed by mitochondrial enoyl-[acyl-carrier protein] reductase / trans-2-enoyl-CoA reductase: 142606791.
trans-Oct-2-enoyl-CoA <=> Octanoyl-CoA. Octanoyl-CoA + NADP+ <=> trans-Oct-2-enoyl-CoA + NADPH + H+ (R03776, EC 1.3.1.38). Catalysed by mitochondrial enoyl-[acyl-carrier protein] reductase / trans-2-enoyl-CoA reductase: 142606791.
trans-Dec-2-enoyl-CoA <=> Decanoyl-CoA. Decanoyl-CoA + NADP+ <=> trans-Dec-2-enoyl-CoA + NADPH + H+ (R04753, EC 1.3.1.38). Catalysed by mitochondrial enoyl-[acyl-carrier protein] reductase / trans-2-enoyl-CoA reductase: 142606791.
2-trans-Dodecenoyl-CoA <=> Lauroyl-CoA. Lauroyl-CoA + NADP+ <=> 2-trans-Dodecenoyl-CoA + NADPH + H+ (R03856, EC 1.3.1.38). Catalysed by mitochondrial enoyl-[acyl-carrier protein] reductase / trans-2-enoyl-CoA reductase: 142606791.
trans-Tetradec-2-enoyl-CoA <=> Tetradecanoyl-CoA. Tetradecanoyl-CoA + NADP+ <=> trans-Tetradec-2-enoyl-CoA + NADPH + H+ (R03989, EC 1.3.1.38). Catalysed by mitochondrial enoyl-[acyl-carrier protein] reductase / trans-2-enoyl-CoA reductase: 142606791.
trans-Hexadec-2-enoyl-CoA <=> Palmitoyl-CoA. Palmitoyl-CoA + NADP+ <=> trans-Hexadec-2-enoyl-CoA + NADPH + H+ (R01278, EC 1.3.1.38). Catalysed by mitochondrial enoyl-[acyl-carrier protein] reductase / trans-2-enoyl-CoA reductase: 142606791.
Acetyl-CoA <=> Malonyl-CoA. ATP + Acetyl-CoA + HCO3- <=> ADP + Orthophosphate + Malonyl-CoA (R00742, EC 6.4.1.2). Catalysed by acetyl-CoA carboxylase carboxyl transferase subunit beta: accD (63648122); acetyl-CoA carboxylase / biotin carboxylase 1: 142613693.
Zymosterol <=> Fecosterol. S-Adenosyl-L-methionine + Zymosterol <=> S-Adenosyl-L-homocysteine + Fecosterol (R04427, EC 2.1.1.41). Catalysed by sterol 24-C-methyltransferase: 142615799.
Vindoline + Catharanthine <=> 3',4'-Anhydrovinblastine (R05858). Catalysed by peroxidase PRX1: 142622473.
(9Z,12Z,15Z)-Octadecatrienoic acid <=> 13(S)-HPOT. (9Z,12Z,15Z)-Octadecatrienoic acid + Oxygen <=> 13(S)-HPOT (R07869, EC 1.13.11.12). Catalysed by lipoxygenase: 142605651.
13(S)-HPOT <=> (9Z,15Z)-(13S)-12,13-Epoxyoctadeca-9,11,15-trienoic acid. 13(S)-HPOT <=> (9Z,15Z)-(13S)-12,13-Epoxyoctadeca-9,11,15-trienoic acid + H2O (R07863, EC 4.2.1.92). Catalysed by hydroperoxide dehydratase: 142621475, 142642419, 142642581, 142642820, 142643707, 142644363.
(9S,13S,15Z)-12-Oxo-10,11-dihydrophyto-15-enoate <=> OPC8-CoA. ATP + (9S,13S,15Z)-12-Oxo-10,11-dihydrophyto-15-enoate + CoA <=> AMP + Diphosphate + OPC8-CoA (R07887, EC 6.2.1.-). Catalysed by OPC-8:0 CoA ligase 1: 142615547.
3-Oxo-OPC8-CoA <=> OPC6-CoA. OPC6-CoA + Acetyl-CoA <=> CoA + 3-Oxo-OPC8-CoA (R07891, EC 2.3.1.16). Catalysed by acetyl-CoA acyltransferase 1: 142618869.
3-Oxo-OPC6-CoA <=> OPC4-CoA. OPC4-CoA + Acetyl-CoA <=> CoA + 3-Oxo-OPC6-CoA (R07895, EC 2.3.1.16). Catalysed by acetyl-CoA acyltransferase 1: 142618869.
3-Oxo-OPC4-CoA <=> (+)-7-Isojasmonic acid CoA. (+)-7-Isojasmonic acid CoA + Acetyl-CoA <=> CoA + 3-Oxo-OPC4-CoA (R07899, EC 2.3.1.16). Catalysed by acetyl-CoA acyltransferase 1: 142618869.
2-Oxoglutarate <=> L-Glutamate. L-Glutamate + NADP+ + H2O <=> 2-Oxoglutarate + Ammonia + NADPH + H+ (R00248, EC 1.4.1.4). Catalysed by glutamate dehydrogenase (NADP+): 142636142.
GTP <=> Formamidopyrimidine nucleoside triphosphate. GTP + H2O <=> Formamidopyrimidine nucleoside triphosphate (R00428, EC 3.5.4.16). Catalysed by GTP cyclohydrolase IA: 142620982.
Formamidopyrimidine nucleoside triphosphate <=> 2,5-Diaminopyrimidine nucleoside triphosphate. Formamidopyrimidine nucleoside triphosphate + H2O <=> 2,5-Diaminopyrimidine nucleoside triphosphate + Formate (R05046, EC 3.5.4.16). Catalysed by GTP cyclohydrolase IA: 142620982.
2,5-Diaminopyrimidine nucleoside triphosphate <=> 2,5-Diamino-6-(5'-triphosphoryl-3',4'-trihydroxy-2'-oxopentyl)-amino-4-oxopyrimidine (R05048, EC 3.5.4.16). Catalysed by GTP cyclohydrolase IA: 142620982.
2,5-Diamino-6-(5'-triphosphoryl-3',4'-trihydroxy-2'-oxopentyl)-amino-4-oxopyrimidine <=> 7,8-Dihydroneopterin 3'-triphosphate. 7,8-Dihydroneopterin 3'-triphosphate + H2O <=> 2,5-Diamino-6-(5'-triphosphoryl-3',4'-trihydroxy-2'-oxopentyl)-amino-4-oxopyrimidine (R04639, EC 3.5.4.16). Catalysed by GTP cyclohydrolase IA: 142620982.
7,8-Dihydroneopterin 3'-triphosphate <=> 7,8-Dihydroneopterin. 7,8-Dihydroneopterin 3'-triphosphate + 3 H2O <=> 7,8-Dihydroneopterin + 3 Orthophosphate (R04620, EC 3.1.3.1). Catalysed by alkaline phosphatase D: 142640074.
5'-Methylthioadenosine <=> 5-Methylthio-D-ribose. 5'-Methylthioadenosine + H2O <=> Adenine + 5-Methylthio-D-ribose (R01401, EC 3.2.2.16). Catalysed by 5'-methylthioadenosine nucleosidase: 142643086.
S-Methyl-5-thio-D-ribose 1-phosphate <=> S-Methyl-5-thio-D-ribulose 1-phosphate (R04420, EC 5.3.1.23). Catalysed by methylthioribose-1-phosphate isomerase: 142643852.
S-Methyl-5-thio-D-ribulose 1-phosphate <=> 2,3-Diketo-5-methylthiopentyl-1-phosphate. S-Methyl-5-thio-D-ribulose 1-phosphate <=> 2,3-Diketo-5-methylthiopentyl-1-phosphate + H2O (R07392, EC 4.2.1.109). Catalysed by methylthioribulose 1-phosphate dehydratase / enolase-phosphatase E1: 142640365.
2,3-Diketo-5-methylthiopentyl-1-phosphate <=> 1,2-Dihydroxy-5-(methylthio)pent-1-en-3-one. 2,3-Diketo-5-methylthiopentyl-1-phosphate + H2O <=> 1,2-Dihydroxy-5-(methylthio)pent-1-en-3-one + Orthophosphate (R07395, EC 3.1.3.77). Catalysed by methylthioribulose 1-phosphate dehydratase / enolase-phosphatase E1: 142640365.
4-Methylthio-2-oxobutanoic acid <=> L-Methionine. 4-Methylthio-2-oxobutanoic acid + L-Glutamate <=> L-Methionine + 2-Oxoglutarate (R07396, EC 2.6.1.5). Catalysed by tyrosine aminotransferase: 142641794.
Geranylgeranyl diphosphate <=> ent-Copalyl diphosphate (R02068, EC 5.5.1.13). Catalysed by ent-copalyl diphosphate synthase: 142611779.
ent-Copalyl diphosphate <=> ent-Kaurene. ent-Copalyl diphosphate <=> ent-Kaurene + Diphosphate (R05092, EC 4.2.3.19). Catalysed by ent-kaurene synthase: 142614813.
(S)-Scoulerine <=> Isocorypalmine. S-Adenosyl-L-methionine + (S)-Scoulerine <=> S-Adenosyl-L-homocysteine + Isocorypalmine (R03835, EC 2.1.1.117). Catalysed by (S)-scoulerine 9-O-methyltransferase: 142615386.
Isopentenyl phosphate <=> Isopentenyl diphosphate. ATP + Isopentenyl phosphate <=> ADP + Isopentenyl diphosphate (R10093, EC 2.7.4.26). Catalysed by isopentenyl phosphate kinase: 142626820.
(S)-2,3-Epoxysqualene <=> beta-Amyrin (R06469, EC 5.4.99.39). Catalysed by beta-amyrin synthase: 142633697, 142636296, 142636334, 142636475.
Quillaic acid 3-O-beta-D-xylosyl-1,3-(beta-D-galactosyl-1,2)-beta-D-glucuronide <=> Quillaic acid 3-O-beta-D-xylosyl-1,3-(beta-D-galactosyl-1,2)-beta-D-glucuronide-28-O-beta-D-fucoside (R13155). Catalysed by quillaic acid 3-O-Xyl/L-Rha-1,3-(Gal-1,2)-GlcA 28-O-glycosyltransferase: 142639024; 4-keto-6-deoxyglucose 4-dehydrogenase: 142640550.
5-Phospho-alpha-D-ribose 1-diphosphate <=> 1-(5-Phospho-D-ribosyl)-ATP. 1-(5-Phospho-D-ribosyl)-ATP + Diphosphate <=> ATP + 5-Phospho-alpha-D-ribose 1-diphosphate (R01071, EC 2.4.2.17). Catalysed by ATP phosphoribosyltransferase: 142618643.
N-(5'-Phospho-D-1'-ribulosylformimino)-5-amino-1-(5''-phospho-D-ribosyl)-4-imidazolecarboxamide <=> D-erythro-1-(Imidazol-4-yl)glycerol 3-phosphate. N-(5'-Phospho-D-1'-ribulosylformimino)-5-amino-1-(5''-phospho-D-ribosyl)-4-imidazolecarboxamide + L-Glutamine <=> D-erythro-1-(Imidazol-4-yl)glycerol 3-phosphate + 1-(5'-Phosphoribosyl)-5-amino-4-imidazolecarboxamide + L-Glutamate (R04558, EC 4.3.2.10). Catalysed by imidazole glycerol-phosphate synthase: 142641671.
L-Histidinol phosphate <=> L-Histidinol. L-Histidinol phosphate + H2O <=> L-Histidinol + Orthophosphate (R03013, EC 3.1.3.15). Catalysed by inositol-phosphate phosphatase / L-galactose 1-phosphate phosphatase / histidinol-phosphatase: 142642298.
beta-D-Glucose 6-phosphate <=> D-Glucono-1,5-lactone 6-phosphate. beta-D-Glucose 6-phosphate + NADP+ <=> D-Glucono-1,5-lactone 6-phosphate + NADPH + H+ (R02736, EC 1.1.1.363, 1.1.1.49). Catalysed by glucose-6-phosphate 1-dehydrogenase: 142618078, 142628243.
beta-D-Glucose 6-phosphate <=> D-Glucono-1,5-lactone 6-phosphate. beta-D-Glucose 6-phosphate + NAD+ <=> D-Glucono-1,5-lactone 6-phosphate + NADH + H+ (R10907, EC 1.1.1.363). Catalysed by glucose-6-phosphate 1-dehydrogenase: 142618078, 142628243.
alpha-D-Glucose 6-phosphate <=> beta-D-Glucose 6-phosphate (R02739, EC 5.3.1.9). Catalysed by glucose-6-phosphate isomerase: 142619845.
Coproporphyrinogen III <=> Protoporphyrinogen IX. Coproporphyrinogen III + Oxygen <=> Protoporphyrinogen IX + 2 CO2 + 2 H2O (R03220, EC 1.3.3.3). Catalysed by coproporphyrinogen III oxidase: 142617087.
3-Ketoglutaryl-[acp] methyl ester <=> 3-Hydroxyglutaryl-[acp] methyl ester. 3-Ketoglutaryl-[acp] methyl ester + NADPH + H+ <=> 3-Hydroxyglutaryl-[acp] methyl ester + NADP+ (R10116, EC 1.1.1.100). Catalysed by 3-oxoacyl-[acyl-carrier protein] reductase: 142609627, 142628061.
Enoylglutaryl-[acp] methyl ester <=> Glutaryl-[acp] methyl ester. Enoylglutaryl-[acp] methyl ester + NADPH + H+ <=> Glutaryl-[acp] methyl ester + NADP+ (R10118, EC 1.3.1.10). Catalysed by enoyl-[acyl-carrier protein] reductase I: 142607402.
3-Ketopimeloyl-[acp] methyl ester <=> 3-Hydroxypimeloyl-[acp] methyl ester. 3-Ketopimeloyl-[acp] methyl ester + NADPH + H+ <=> 3-Hydroxypimeloyl-[acp] methyl ester + NADP+ (R10120, EC 1.1.1.100). Catalysed by 3-oxoacyl-[acyl-carrier protein] reductase: 142609627, 142628061.
Enoylpimeloyl-[acp] methyl ester <=> Pimeloyl-[acyl-carrier protein] methyl ester. Enoylpimeloyl-[acp] methyl ester + NADPH + H+ <=> Pimeloyl-[acyl-carrier protein] methyl ester + NADP+ (R10122, EC 1.3.1.10). Catalysed by enoyl-[acyl-carrier protein] reductase I: 142607402.
Dodecanoyl-[acyl-carrier protein] <=> Dodecanoic acid. Dodecanoyl-[acyl-carrier protein] + H2O <=> Acyl-carrier protein + Dodecanoic acid (R04014, EC 3.1.2.14, 3.1.2.21). Catalysed by fatty acyl-ACP thioesterase B: 142631815.
(+)-Pinoresinol <=> Lariciresinol. Lariciresinol + NADP+ <=> (+)-Pinoresinol + NADPH + H+ (R10225, EC 1.23.1.1). Catalysed by pinoresinol/lariciresinol reductase: 142611612, 142612845, 142612948, 142613931, 142613973.
